Arachidonic acid metabolism in Marinomonas posidonica (strain CECT 7376 / NCIMB 14433 / IVIA-Po-181)
Subsystem of Path2Models BMID000000141365, a genome-scale metabolic model of Marinomonas posidonica (strain CECT 7376 / NCIMB 14433 / IVIA-Po-181). It holds 5 reactions and 5 genes.
The model assigns no subsystems; reactions are grouped by the KEGG pathway of their KEGG reaction, so a group may be only a fragment of its pathway. Arrows are two-way because the pipeline did not curate directions.

1. Glutathione: 15-HPETE oxidoreductase, EC 1.11.1.9
   15(S)-HPETE(1-) + 2 glutathione <=> glutathione disulfide(2-) + H2O + 15(S)-HETE(1-)  (intracellular)
   Genes: Mar181_1565
   KEGG R07035

2. Glutathione: 5-HPETE oxidoreductase, EC 1.11.1.9
   2 glutathione + 5(S)-HPTE <=> glutathione disulfide(2-) + H2O + 5-hydroxy-6E,8Z,11Z,14Z-icosatetraenoate  (intracellular)
   Genes: Mar181_1565
   KEGG R07034

3. Phosphatidylcholine 2-acylhydrolase, EC 3.1.1.4
   arachidonate + 1-acylglycerophosphocholine <=> a 1,2-diacyl-sn-glycero-3-phosphocholine + H2O  (intracellular)
   Genes: Mar181_0942
   KEGG R01317

4. (5-Glutamyl)-peptide:amino-acid 5-glutamyltransferase, EC 2.3.2.2
   H(+) + an L-amino acid + leukotriene C4 <=> 5-L-glutamyl amino acid + leukotriene D4  (intracellular)
   Genes: Mar181_3104 or MetaCyc_GI6N_3197_MONOMER
   KEGG R03867

5. R05055, EC 2.3.2.-, 2.3.2.2, 3.4.13.19, 3.4.14.6
   H2O + leukotriene D4 <=> leukotriene E4(1-) + glycine  (intracellular)
   Genes: MetaCyc_GI6N_1396_MONOMER
   KEGG R05055